A KEGG organism pathway
Organism: Acinetobacter baumannii LAC-4 (Prokaryotes > Bacteria > other Gammaproteobacteria > Acinetobacter) (part 6 of 8)
Derived from the reference map by orthology, which does not show that the pathway is active here.

Further reactions:
  5-Carboxymethyl-2-hydroxymuconate <=> 5-Carboxy-2-oxohept-3-enedioate (R04379, EC 5.3.3.10). Catalysed by 5-carboxymethyl-2-hydroxymuconate isomerase: ABLAC_14170.
  Acetoacetate <=> (R)-3-Hydroxybutanoate. (R)-3-Hydroxybutanoate + NAD+ <=> Acetoacetate + NADH + H+ (R01361, EC 1.1.1.30). Catalysed by 3-hydroxybutyrate dehydrogenase: ABLAC_25850.
  1-Dephospho-KDO2-lipid A <=> 1-PEtN-KDO2-lipid A. Phosphatidylethanolamine + 1-Dephospho-KDO2-lipid A <=> Diacylglycerol + 1-PEtN-KDO2-lipid A (R12202, EC 2.7.8.43). Catalysed by lipid A ethanolaminephosphotransferase: ABLAC_07320, ABLAC_18280.
  GTP <=> (8S)-3',8-Cyclo-7,8-dihydroguanosine 5'-triphosphate. GTP + S-Adenosyl-L-methionine + Reduced acceptor <=> (8S)-3',8-Cyclo-7,8-dihydroguanosine 5'-triphosphate + 5'-Deoxyadenosine + L-Methionine + Acceptor (R09394, EC 4.1.99.22). Catalysed by GTP 3',8-cyclase: ABLAC_15630.
  Precursor Z <=> Molybdopterin. Precursor Z + 2 Thiocarboxy-[sulfur-carrier protein] <=> Molybdopterin + 2 Sulfur-carrier protein (R09395, EC 2.8.1.12). Catalysed by molybdopterin synthase catalytic subunit: ABLAC_15650.
  Adenylated molybdopterin <=> Molybdoenzyme molybdenum cofactor. Adenylated molybdopterin + Molybdate <=> Molybdoenzyme molybdenum cofactor + AMP + H2O (R09735, EC 2.10.1.1). Catalysed by molybdopterin molybdotransferase: ABLAC_15670.
  Uracil <=> (Z)-3-Ureidoacrylate peracid. Uracil + Reduced FMN + Oxygen <=> (Z)-3-Ureidoacrylate peracid + FMN (R09936, EC 1.14.99.46). Catalysed by flavin reductase: ABLAC_31090.
  L-Serine <=> Pyruvate. L-Serine <=> Pyruvate + Ammonia (R00220, EC 4.3.1.17, 4.3.1.19). Catalysed by L-serine dehydratase: ABLAC_21590; threonine dehydratase: ABLAC_06890, ABLAC_27890.
  8-Amino-7-(carboxyamino)nonanoate <=> Dethiobiotin. 8-Amino-7-(carboxyamino)nonanoate + ATP <=> Dethiobiotin + ADP + Orthophosphate (R12934, EC 6.3.3.3). Catalysed by dethiobiotin synthetase: ABLAC_30410.
  1D-myo-Inositol 3-phosphate <=> myo-Inositol. 1D-myo-Inositol 3-phosphate + H2O <=> myo-Inositol + Orthophosphate (R01187, EC 3.1.3.25). Catalysed by myo-inositol-1(or 4)-monophosphatase: ABLAC_03990.
  (S)-Malate <=> Pyruvate + CO2. (S)-Malate + NADP+ <=> Pyruvate + CO2 + NADPH + H+ (R00216, EC 1.1.1.40). Catalysed by malate dehydrogenase (oxaloacetate-decarboxylating)(NADP+): ABLAC_11200.
  Dihydrolipoylprotein <=> Lipoylprotein. Dihydrolipoylprotein + NAD+ <=> Lipoylprotein + NADH + H+ (R03815, EC 1.8.1.4). Catalysed by dihydrolipoyl dehydrogenase: ABLAC_05200, ABLAC_07910, ABLAC_25490.
  sn-Glycerol 3-phosphate <=> 1-Acyl-sn-glycerol 3-phosphate. sn-Glycerol 3-phosphate + Acyl-CoA <=> 1-Acyl-sn-glycerol 3-phosphate + CoA (R00851, EC 2.3.1.15). Catalysed by glycerol-3-phosphate O-acyltransferase: ABLAC_04180.
  1,2-Diacyl-sn-glycerol <=> Triacylglycerol. Triacylglycerol + CoA <=> 1,2-Diacyl-sn-glycerol + Acyl-CoA (R02251, EC 2.3.1.20). Catalysed by wax synthase / diacylglycerol O-acyltransferase: ABLAC_07050.
  (S)-1-Pyrroline-5-carboxylate <=> L-Proline. L-Proline + NAD+ <=> (S)-1-Pyrroline-5-carboxylate + NADH + H+ (R01248, EC 1.5.1.2). Catalysed by pyrroline-5-carboxylate reductase: ABLAC_20510, ABLAC_31750.
  Prephenate <=> 3-(4-Hydroxyphenyl)pyruvate. Prephenate + NAD+ <=> 3-(4-Hydroxyphenyl)pyruvate + CO2 + NADH + H+ (R01728, EC 1.3.1.12). Catalysed by cyclohexadieny/prephenate dehydrogenase / 3-phosphoshikimate 1-carboxyvinyltransferase: ABLAC_12240.
  L-Ornithine <=> D-Ornithine (R00672, EC 5.1.1.10). Catalysed by amino-acid racemase: ABLAC_13040; amino-acid racemase: ABLAC_21810.
  L-Arogenate <=> L-Phenylalanine. L-Arogenate <=> L-Phenylalanine + H2O + CO2 (R00691, EC 4.2.1.51). Catalysed by chorismate mutase / prephenate dehydratase: ABLAC_12230.
  D-Glucose 1-phosphate <=> D-Glucose 6-phosphate (R08639, EC 5.4.2.2). Catalysed by phosphomannomutase / phosphoglucomutase: ABLAC_29720.
  UDP-N-acetyl-alpha-D-glucosamine <=> UDP-N-acetyl-D-mannosamine (R00420, EC 5.1.3.14). Catalysed by UDP-N-acetylglucosamine 2-epimerase (non-hydrolysing): ABLAC_05870, ABLAC_09820.
  Hexadecanoic acid <=> Palmitoyl-CoA. ATP + Hexadecanoic acid + CoA <=> AMP + Palmitoyl-CoA + Diphosphate (R01280, EC 6.2.1.3). Catalysed by long-chain-fatty-acid---CoA ligase: ABLAC_26930, ABLAC_35710.
  Ubiquinone + NADH + H+ => Ubiquinol + NAD+. Ubiquinone + NADH + H+ + 4 H+ <=> Ubiquinol + NAD+ + 4 H+ (R11945, EC 7.1.1.2). Catalysed by NADH-quinone oxidoreductase subunit A: ABLAC_30990; NADH-quinone oxidoreductase subunit B: ABLAC_30980; NADH-quinone oxidoreductase subunit E: ABLAC_30960; NADH-quinone oxidoreductase subunit F: ABLAC_30950; NADH-quinone oxidoreductase subunit G: ABLAC_30940; NADH-quinone oxidoreductase subunit H: ABLAC_30930; NADH-quinone oxidoreductase subunit I: ABLAC_30920; NADH-quinone oxidoreductase subunit J: ABLAC_30910; NADH-quinone oxidoreductase subunit K: ABLAC_30900; NADH-quinone oxidoreductase subunit L: ABLAC_30890; NADH-quinone oxidoreductase subunit M: ABLAC_30880; NADH-quinone oxidoreductase subunit N: ABLAC_30870; NADH-quinone oxidoreductase subunit C/D: ABLAC_30970.
  D-Ribose 5-phosphate <=> 5-Phospho-alpha-D-ribose 1-diphosphate. ATP + D-Ribose 5-phosphate <=> AMP + 5-Phospho-alpha-D-ribose 1-diphosphate (R01049, EC 2.7.6.1). Catalysed by ribose-phosphate pyrophosphokinase: ABLAC_26690, ABLAC_30210.
  2-Oxoadipate <=> Glutaryl-CoA. 2-Oxoadipate + CoA + NAD+ <=> Glutaryl-CoA + CO2 + NADH + H+ (R01933, EC 1.2.1.-). Catalysed by dihydrolipoyl dehydrogenase: ABLAC_05200, ABLAC_07910, ABLAC_25490; 2-oxoglutarate dehydrogenase E2 component (dihydrolipoamide succinyltransferase): ABLAC_07900.
  3-Dehydroshikimate <=> 3,4-Dihydroxybenzoate. 3-Dehydroshikimate <=> 3,4-Dihydroxybenzoate + H2O (R01627, EC 4.2.1.118). Catalysed by 3-dehydroshikimate dehydratase: ABLAC_27550.
  Cadaverine <=> N-Hydroxycadaverine. Cadaverine + FADH2 + Oxygen <=> N-Hydroxycadaverine + FAD + H2O (R13598, EC 1.14.13.-). Catalysed by putrescine/cadaverine/1,3-diaminopropane N-hydroxylase: ABLAC_10780, ABLAC_24790.
  Malonyl-[acyl-carrier protein] + Hexadecanoyl-[acp] <=> 3-Oxostearoyl-[acp]. Hexadecanoyl-[acp] + Malonyl-[acyl-carrier protein] <=> 3-Oxostearoyl-[acp] + Acyl-carrier protein + CO2 (R07762, EC 2.3.1.41). Catalysed by 3-oxoacyl-[acyl-carrier-protein] synthase I: ABLAC_29950.
  3-Oxostearoyl-[acp] <=> (3R)-3-Hydroxyoctadecanoyl-[acyl-carrier protein]. 3-Oxostearoyl-[acp] + NADPH + H+ <=> (3R)-3-Hydroxyoctadecanoyl-[acyl-carrier protein] + NADP+ (R07763, EC 1.1.1.100). Catalysed by 3-oxoacyl-[acyl-carrier protein] reductase: ABLAC_14650, ABLAC_22570, ABLAC_27330, ABLAC_30320.
  (3R)-3-Hydroxyoctadecanoyl-[acyl-carrier protein] <=> (2E)-Octadecenoyl-[acp]. (3R)-3-Hydroxyoctadecanoyl-[acyl-carrier protein] <=> (2E)-Octadecenoyl-[acp] + H2O (R07764, EC 2.3.1.-, 4.2.1.-). Catalysed by 3-hydroxyacyl-[acyl-carrier-protein] dehydratase: ABLAC_16000.
  (2E)-Octadecenoyl-[acp] <=> Octadecanoyl-[acyl-carrier protein]. (2E)-Octadecenoyl-[acp] + NADH + H+ <=> Octadecanoyl-[acyl-carrier protein] + NAD+ (R07765, EC 1.3.1.9). Catalysed by enoyl-[acyl-carrier protein] reductase I: ABLAC_32690.
  Retinol <=> Retinal. Retinol + NAD+ <=> Retinal + NADH + H+ (R02124, EC 1.1.1.1). Catalysed by alcohol dehydrogenase: ABLAC_07730, ABLAC_14750; S-(hydroxymethyl)glutathione dehydrogenase / alcohol dehydrogenase: ABLAC_26270, ABLAC_32440.
  CoA <=> Acyl-carrier protein. CoA + Apo-[acyl-carrier protein] <=> Adenosine 3',5'-bisphosphate + Acyl-carrier protein (R01625, EC 2.7.8.7, 2.7.8.-). Catalysed by enterobactin synthetase component D / holo-[acyl-carrier protein] synthase: ABLAC_10870; 4'-phosphopantetheinyl transferase: ABLAC_32760.
  Pantetheine 4'-phosphate <=> Dephospho-CoA. Dephospho-CoA + H2O <=> Pantetheine 4'-phosphate + AMP (R03036, EC 3.6.1.9). Catalysed by nucleoside triphosphate diphosphatase: ABLAC_32040.
  Acetoacetyl-CoA <=> Acetoacetate. Succinyl-CoA + Acetoacetate <=> Succinate + Acetoacetyl-CoA (R00410, EC 2.8.3.5). Catalysed by 3-oxoacid CoA-transferase subunit A: ABLAC_25810; 3-oxoacid CoA-transferase subunit B: ABLAC_25800.
  Acetoacetyl-CoA <=> (S)-3-Hydroxybutanoyl-CoA. (S)-3-Hydroxybutanoyl-CoA + NADP+ <=> Acetoacetyl-CoA + NADPH + H+ (R01976, EC 1.1.1.157). Catalysed by 3-hydroxybutyryl-CoA dehydrogenase: ABLAC_21680, ABLAC_21980.
  (S)-3-Hydroxybutanoyl-CoA <=> (R)-3-Hydroxybutanoyl-CoA (R03276, EC 5.1.2.3). Catalysed by 3-hydroxyacyl-CoA dehydrogenase / enoyl-CoA hydratase / 3-hydroxybutyryl-CoA epimerase: ABLAC_06290; 3-hydroxyacyl-CoA dehydrogenase / enoyl-CoA hydratase / 3-hydroxybutyryl-CoA epimerase / enoyl-CoA isomerase: ABLAC_34810.
  (R)-3-Hydroxybutanoyl-CoA <=> Poly-beta-hydroxybutyrate. n (R)-3-Hydroxybutanoyl-CoA <=> Poly-beta-hydroxybutyrate + n CoA (R04254, EC 2.3.1.304). Catalysed by poly[(R)-3-hydroxyalkanoate] polymerase subunit PhaC: ABLAC_12780.
  3-Oxopropanoate <=> beta-Alanine. L-Alanine + 3-Oxopropanoate <=> Pyruvate + beta-Alanine (R00907, EC 2.6.1.18). Catalysed by beta-alanine--pyruvate transaminase: ABLAC_12650.
  3-Oxopropanoate <=> beta-Alanine. beta-Alanine + 2-Oxoglutarate <=> 3-Oxopropanoate + L-Glutamate (R00908, EC 2.6.1.19). Catalysed by 4-aminobutyrate aminotransferase: ABLAC_02200.
  Propanoyl-CoA <=> Propanoyl phosphate. Propanoyl-CoA + Orthophosphate <=> Propanoyl phosphate + CoA (R00921, EC 2.3.1.8). Catalysed by phosphate acetyltransferase: ABLAC_33010.
  Propanoyl-CoA <=> 2-Methylacetoacetyl-CoA. Propanoyl-CoA + Acetyl-CoA <=> CoA + 2-Methylacetoacetyl-CoA (R00927, EC 2.3.1.16). Catalysed by acetyl-CoA acyltransferase: ABLAC_34820.
  2,5-Dichloro-4-oxohex-2-enedioate <=> 2,5-Dichloro-carboxymethylenebut-2-en-4-olide. 2,5-Dichloro-carboxymethylenebut-2-en-4-olide + H2O <=> 2,5-Dichloro-4-oxohex-2-enedioate (R06835, EC 3.1.1.45). Catalysed by carboxymethylenebutenolidase: ABLAC_25890.
  Fumarate <=> L-Aspartate. L-Aspartate <=> Fumarate + Ammonia (R00490, EC 4.3.1.1). Catalysed by aspartate ammonia-lyase: ABLAC_25730.
  L-Glutamate <=> L-Glutamine. L-Glutamine + H2O <=> L-Glutamate + Ammonia (R00256, EC 3.5.1.2, 3.5.1.38, 6.3.5.5). Catalysed by glutaminase: ABLAC_17290; carbamoyl-phosphate synthase large subunit: ABLAC_08120; carbamoyl-phosphate synthase small subunit: ABLAC_08130; glutamin-(asparagin-)ase: ABLAC_22980.
  L-Glutamate <=> D-Glutamate (R00260, EC 5.1.1.3). Catalysed by glutamate racemase: ABLAC_00810, ABLAC_34110.
  2-Oxoglutarate <=> L-Glutamate. 2 L-Glutamate + NADP+ <=> L-Glutamine + 2-Oxoglutarate + NADPH + H+ (R00114, EC 1.4.1.13). Catalysed by glutamate synthase (NADPH) large chain: ABLAC_03130; glutamate synthase (NADPH) small chain: ABLAC_03140.
  L-Glutamate <=> (S)-1-Pyrroline-5-carboxylate. (S)-1-Pyrroline-5-carboxylate + NAD+ + 2 H2O <=> L-Glutamate + NADH + H+ (R00707, EC 1.2.1.88). Catalysed by RHH-type transcriptional regulator, proline utilization regulon repressor / proline dehydrogenase / delta 1-pyrroline-5-carboxylate dehydrogenase: ABLAC_23770.
  2-Oxoglutarate <=> L-Glutamate. L-Glutamate + NAD+ + H2O <=> 2-Oxoglutarate + Ammonia + NADH + H+ (R00243, EC 1.4.1.3). Catalysed by glutamate dehydrogenase (NAD(P)+): ABLAC_03680.
  Glyoxylate <=> Glycolate. Glycolate + NADP+ <=> Glyoxylate + NADPH + H+ (R00465, EC 1.1.1.79). Catalysed by glyoxylate/hydroxypyruvate/2-ketogluconate reductase: ABLAC_12550.
  (4R)-4-Hydroxy-2-oxoglutarate <=> L-erythro-4-Hydroxyglutamate. L-erythro-4-Hydroxyglutamate + 2-Oxoglutarate <=> (4R)-4-Hydroxy-2-oxoglutarate + L-Glutamate (R05052, EC 2.6.1.1). Catalysed by aspartate aminotransferase: ABLAC_09640.
  L-erythro-4-Hydroxyglutamate <=> L-1-Pyrroline-3-hydroxy-5-carboxylate. L-1-Pyrroline-3-hydroxy-5-carboxylate + NAD+ + 2 H2O <=> L-erythro-4-Hydroxyglutamate + NADH + H+ (R04444, EC 1.2.1.88). Catalysed by RHH-type transcriptional regulator, proline utilization regulon repressor / proline dehydrogenase / delta 1-pyrroline-5-carboxylate dehydrogenase: ABLAC_23770.
  L-erythro-4-Hydroxyglutamate <=> L-1-Pyrroline-3-hydroxy-5-carboxylate. L-1-Pyrroline-3-hydroxy-5-carboxylate + NADP+ + 2 H2O <=> L-erythro-4-Hydroxyglutamate + NADPH + H+ (R04445, EC 1.2.1.88). Catalysed by RHH-type transcriptional regulator, proline utilization regulon repressor / proline dehydrogenase / delta 1-pyrroline-5-carboxylate dehydrogenase: ABLAC_23770.
  L-erythro-4-Hydroxyglutamate <=> L-4-Hydroxyglutamate semialdehyde. L-erythro-4-Hydroxyglutamate + NADH + H+ <=> L-4-Hydroxyglutamate semialdehyde + NAD+ + H2O (R05051, EC 1.2.1.88). Catalysed by RHH-type transcriptional regulator, proline utilization regulon repressor / proline dehydrogenase / delta 1-pyrroline-5-carboxylate dehydrogenase: ABLAC_23770.
  Hydroxypyruvate <=> 2-Hydroxy-3-oxopropanoate (R01394, EC 5.3.1.22). Catalysed by hydroxypyruvate isomerase: ABLAC_32130.
  Pyruvate <=> (S)-Lactate. (S)-Lactate + 2 Ferricytochrome c <=> Pyruvate + 2 Ferrocytochrome c + 2 H+ (R00196, EC 1.1.2.3). Catalysed by L-lactate dehydrogenase (cytochrome): ABLAC_36810.
  Acetate <=> Acetyl adenylate. ATP + Acetate <=> Diphosphate + Acetyl adenylate (R00316, EC 6.2.1.1). Catalysed by acetyl-CoA synthetase: ABLAC_01900, ABLAC_13570, ABLAC_36480.
  Acetyl adenylate <=> Acetyl-CoA. Acetyl adenylate + CoA <=> AMP + Acetyl-CoA (R00236, EC 6.2.1.1). Catalysed by acetyl-CoA synthetase: ABLAC_01900, ABLAC_13570, ABLAC_36480.
  Acetaldehyde <=> Acetate. Acetaldehyde + NADP+ + H2O <=> Acetate + NADPH + H+ (R00711, EC 1.2.1.-). Catalysed by aldehyde dehydrogenase: ABLAC_14120.
  Acetaldehyde <=> Phosphonoacetaldehyde. Phosphonoacetaldehyde + H2O <=> Acetaldehyde + Orthophosphate (R00747, EC 3.11.1.1). Catalysed by phosphonoacetaldehyde hydrolase: ABLAC_21880.
  (R)-Lactate <=> Methylglyoxal. (R)-Lactate <=> Methylglyoxal + H2O (R09796, EC 4.2.1.130). Catalysed by D-lactate dehydratase / protein deglycase: ABLAC_07170.
  Pyruvate <=> Acetyl-CoA. Pyruvate + CoA + NAD+ <=> Acetyl-CoA + CO2 + NADH + H+ (R00209, EC 1.2.1.104). Catalysed by pyruvate dehydrogenase E1 component: ABLAC_01700; dihydrolipoyl dehydrogenase: ABLAC_05200, ABLAC_07910, ABLAC_25490; pyruvate dehydrogenase E2 component (dihydrolipoyllysine-residue acetyltransferase): ABLAC_01710, ABLAC_25480.
  Pyruvate <=> (R)-Lactate. (R)-Lactate + NAD+ <=> Pyruvate + NADH + H+ (R00704, EC 1.1.1.28). Catalysed by D-lactate dehydrogenase (quinone): ABLAC_36800.
  Pyruvate <=> L-Cysteine. L-Cysteine + H2O <=> Hydrogen sulfide + Pyruvate + Ammonia (R00782, EC 4.4.1.13). Catalysed by cysteine-S-conjugate beta-lyase: ABLAC_04260.
  L-Cystine <=> Thiocysteine. L-Cystine + H2O <=> Pyruvate + Ammonia + Thiocysteine (R02408, EC 4.4.1.13). Catalysed by cysteine-S-conjugate beta-lyase: ABLAC_04260.
  L-Cysteate <=> 3-Sulfopyruvate. L-Cysteate + 2-Oxoglutarate <=> 3-Sulfopyruvate + L-Glutamate (R02433, EC 2.6.1.1). Catalysed by aspartate aminotransferase: ABLAC_09640.
  D-Alanine <=> D-Alanyl-D-alanine. ATP + 2 D-Alanine <=> ADP + Orthophosphate + D-Alanyl-D-alanine (R01150, EC 6.3.2.4). Catalysed by D-alanine-D-alanine ligase: ABLAC_01630.
  Pyruvate <=> Mercaptopyruvate. Mercaptopyruvate + Thioredoxin <=> Hydrogen sulfide + Pyruvate + Thioredoxin disulfide (R03105, EC 2.8.1.2). Catalysed by thiosulfate/3-mercaptopyruvate sulfurtransferase: ABLAC_00960.
  L-Cysteine <=> D-Cysteine (R00903, EC 5.1.1.10). Catalysed by amino-acid racemase: ABLAC_13040; amino-acid racemase: ABLAC_21810.
  3-Sulfinylpyruvate <=> 3-Sulfino-L-alanine. 3-Sulfino-L-alanine + 2-Oxoglutarate <=> 3-Sulfinylpyruvate + L-Glutamate (R02619, EC 2.6.1.1). Catalysed by aspartate aminotransferase: ABLAC_09640.
  L-Cysteine + [Enzyme]-cysteine <=> [Enzyme]-S-sulfanylcysteine. [Enzyme]-cysteine + L-Cysteine <=> [Enzyme]-S-sulfanylcysteine + L-Alanine (R07460, EC 2.8.1.7). Catalysed by cysteine desulfurase: ABLAC_24650.
  Pyruvate <=> (R)-Lactate. (R)-Lactate + Quinone <=> Pyruvate + Hydroquinone (R11591, EC 1.1.5.12). Catalysed by D-lactate dehydrogenase (quinone): ABLAC_36800.
  Mercaptopyruvate <=> L-Cysteine. L-Cysteine + 2-Oxoglutarate <=> Mercaptopyruvate + Glutamate (R00896, EC 2.6.1.1). Catalysed by aspartate aminotransferase: ABLAC_09640.
  Methylglyoxal <=> Hydroxyacetone. Methylglyoxal + NADPH + H+ <=> Hydroxyacetone + NADP+ (R02528, EC 1.1.1.-). Catalysed by NADP-dependent alcohol dehydrogenase: ABLAC_32400.
  Oxaloacetate <=> L-Aspartate. L-Aspartate + H2O + Oxygen <=> Oxaloacetate + Ammonia + Hydrogen peroxide (R00357, EC 1.4.3.16). Catalysed by L-aspartate oxidase: ABLAC_09450.
  2-Oxoglutarate <=> Succinyl-CoA. 2-Oxoglutarate + CoA + NAD+ <=> Succinyl-CoA + CO2 + NADH + H+ (R08549, EC 1.2.1.105). Catalysed by 2-oxoglutarate dehydrogenase E1 component: ABLAC_07890; dihydrolipoyl dehydrogenase: ABLAC_05200, ABLAC_07910, ABLAC_25490; 2-oxoglutarate dehydrogenase E2 component (dihydrolipoamide succinyltransferase): ABLAC_07900.
  D-Glutamate <=> D-Glutamine. D-Glutamine + H2O <=> D-Glutamate + Ammonia (R01579, EC 3.5.1.2, 3.5.1.38). Catalysed by glutaminase: ABLAC_17290; glutamin-(asparagin-)ase: ABLAC_22980.
  L-Glutamine <=> D-Glutamine (R00579, EC 5.1.1.10). Catalysed by amino-acid racemase: ABLAC_13040; amino-acid racemase: ABLAC_21810.
  2-Methylpropanoyl-CoA <=> 2-Methylprop-2-enoyl-CoA. 2-Methylpropanoyl-CoA + Acceptor <=> 2-Methylprop-2-enoyl-CoA + Reduced acceptor (R02661, EC 1.3.8.1, 1.3.8.7). Catalysed by butyryl-CoA dehydrogenase: ABLAC_36470; acyl-CoA dehydrogenase: ABLAC_04990, ABLAC_19490, ABLAC_24730, ABLAC_27460.
  2-Methylprop-2-enoyl-CoA <=> (S)-3-Hydroxyisobutyryl-CoA. 2-Methylprop-2-enoyl-CoA + H2O <=> (S)-3-Hydroxyisobutyryl-CoA (R04224, EC 4.2.1.17). Catalysed by enoyl-CoA hydratase: ABLAC_21660, ABLAC_22000, ABLAC_36460; 3-hydroxyacyl-CoA dehydrogenase / enoyl-CoA hydratase / 3-hydroxybutyryl-CoA epimerase: ABLAC_06290; 3-hydroxyacyl-CoA dehydrogenase / enoyl-CoA hydratase / 3-hydroxybutyryl-CoA epimerase / enoyl-CoA isomerase: ABLAC_34810.
  (S)-3-Hydroxyisobutyrate <=> (S)-Methylmalonate semialdehyde. (S)-3-Hydroxyisobutyrate + NAD+ <=> (S)-Methylmalonate semialdehyde + NADH + H+ (R05066, EC 1.1.1.31). Catalysed by 3-hydroxyisobutyrate dehydrogenase: ABLAC_36490.
  (S)-Methylmalonate semialdehyde <=> Propanoyl-CoA. (S)-Methylmalonate semialdehyde + CoA + NAD+ <=> Propanoyl-CoA + CO2 + NADH + H+ (R00935, EC 1.2.1.27). Catalysed by malonate-semialdehyde dehydrogenase (acetylating) / methylmalonate-semialdehyde dehydrogenase: ABLAC_12660, ABLAC_36500.
  (S)-Methylmalonate semialdehyde <=> L-3-Aminoisobutanoate. L-Alanine + (S)-Methylmalonate semialdehyde <=> Pyruvate + L-3-Aminoisobutanoate (R04187, EC 2.6.1.18). Catalysed by beta-alanine--pyruvate transaminase: ABLAC_12650.
  (9Z,12Z,15Z)-Octadecatrienoic acid <=> Phosphatidylcholine. Phosphatidylcholine + H2O <=> 1-Acyl-sn-glycero-3-phosphocholine + (9Z,12Z,15Z)-Octadecatrienoic acid (R07859, EC 3.1.1.4). Catalysed by phospholipase A1/A2: ABLAC_27920.
  (9Z,12Z,15Z)-Octadecatrienoic acid <=> Phosphatidylcholine. Phosphatidylcholine + H2O <=> 2-Acyl-sn-glycero-3-phosphocholine + (9Z,12Z,15Z)-Octadecatrienoic acid (R07860, EC 3.1.1.32). Catalysed by phospholipase A1/A2: ABLAC_27920.
  D-Phenylalanine <=> Phenylpyruvate. D-Phenylalanine + H2O + Quinone <=> Phenylpyruvate + Ammonia + Hydroquinone (R01374, EC 1.4.5.1). Catalysed by D-amino-acid dehydrogenase: ABLAC_15800, ABLAC_36560.
  Phenylpyruvate <=> 2-Hydroxyphenylacetate. Phenylpyruvate + Oxygen <=> 2-Hydroxyphenylacetate + CO2 (R01372, EC 1.13.11.27). Catalysed by 4-hydroxyphenylpyruvate dioxygenase: ABLAC_00630.
  2-Phenylacetamide <=> Phenylacetic acid. 2-Phenylacetamide + H2O <=> Phenylacetic acid + Ammonia (R02540, EC 3.5.1.4). Catalysed by amidase: ABLAC_27390.
  Phenylacetic acid <=> Phenylacetaldehyde. Phenylacetaldehyde + NAD+ + H2O <=> Phenylacetic acid + NADH + H+ (R02536, EC 1.2.1.39). Catalysed by phenylacetaldehyde dehydrogenase: ABLAC_27270.
  L-Phenylalanine <=> 2-Phenylacetamide. L-Phenylalanine + Oxygen <=> 2-Phenylacetamide + CO2 (R00698, EC 1.11.1.21). Catalysed by catalase-peroxidase: ABLAC_33810.
  4-Hydroxyphenylacetaldehyde <=> 4-Hydroxyphenylacetate. 4-Hydroxyphenylacetaldehyde + NAD+ + H2O <=> 4-Hydroxyphenylacetate + NADH + H+ (R02695, EC 1.2.1.39). Catalysed by phenylacetaldehyde dehydrogenase: ABLAC_27270.
  4-Hydroxyphenylacetate <=> 3,4-Dihydroxyphenylacetate. 4-Hydroxyphenylacetate + Oxygen + NADH + H+ <=> 3,4-Dihydroxyphenylacetate + NAD+ + H2O (R02698, EC 1.14.14.9). Catalysed by 4-hydroxyphenylacetate 3-hydroxylase, reductase component: ABLAC_27310.
  Feruloyl-CoA <=> 4-Hydroxy-3-methoxyphenyl-beta-hydroxypropanoyl-CoA. Feruloyl-CoA + H2O <=> 4-Hydroxy-3-methoxyphenyl-beta-hydroxypropanoyl-CoA (R05772, EC 4.1.2.61). Catalysed by feruloyl-CoA hydratase/lyase: ABLAC_19520.
  4-Hydroxy-3-methoxyphenyl-beta-hydroxypropanoyl-CoA <=> 4-Hydroxy-3-methoxy-benzaldehyde. 4-Hydroxy-3-methoxyphenyl-beta-hydroxypropanoyl-CoA <=> 4-Hydroxy-3-methoxy-benzaldehyde + Acetyl-CoA (R05773, EC 4.1.2.61). Catalysed by feruloyl-CoA hydratase/lyase: ABLAC_19520.
  4-Hydroxy-3-methoxy-benzaldehyde <=> Vanillate. 4-Hydroxy-3-methoxy-benzaldehyde + NAD+ + H2O <=> Vanillate + NADH + H+ (R05699, EC 1.2.1.67). Catalysed by vanillin dehydrogenase: ABLAC_19510.
  Ferulate <=> Feruloyl-CoA. Ferulate + CoA + ATP <=> Feruloyl-CoA + Products of ATP breakdown (R05744, EC 6.2.1.34). Catalysed by trans-feruloyl-CoA synthase: ABLAC_19500.
  4-Coumaryl alcohol <=> p-Hydroxyphenyl lignin (R04007, EC 1.11.1.21). Catalysed by catalase-peroxidase: ABLAC_33810.
  Coniferyl alcohol <=> Guaiacyl lignin (R02596, EC 1.11.1.21). Catalysed by catalase-peroxidase: ABLAC_33810.
  Sinapyl alcohol <=> Syringyl lignin (R03919, EC 1.11.1.21). Catalysed by catalase-peroxidase: ABLAC_33810.
  Itaconate <=> Itaconyl-CoA. ATP + Itaconate + CoA <=> ADP + Orthophosphate + Itaconyl-CoA (R02404, EC 6.2.1.5). Catalysed by succinyl-CoA synthetase alpha subunit: ABLAC_07930; succinyl-CoA synthetase beta subunit: ABLAC_07920.
  GTP <=> GMP. GTP + H2O <=> GMP + Diphosphate (R00426, EC 3.6.1.9). Catalysed by nucleoside triphosphate diphosphatase: ABLAC_32040.
  GTP <=> Guanosine 3'-diphosphate 5'-triphosphate. ATP + GTP <=> AMP + Guanosine 3'-diphosphate 5'-triphosphate (R00429, EC 2.7.6.5). Catalysed by GTP pyrophosphokinase: ABLAC_32060; GTP diphosphokinase / guanosine-3',5'-bis(diphosphate) 3'-diphosphatase: ABLAC_03260.
  Guanosine 3'-diphosphate 5'-triphosphate <=> Guanosine 3',5'-bis(diphosphate). Guanosine 3'-diphosphate 5'-triphosphate + H2O <=> Guanosine 3',5'-bis(diphosphate) + Orthophosphate (R03409, EC 3.6.1.11, 3.6.1.40). Catalysed by exopolyphosphatase / guanosine-5'-triphosphate,3'-diphosphate pyrophosphatase: ABLAC_31780.
  Guanosine 3',5'-bis(diphosphate) <=> GDP. Guanosine 3',5'-bis(diphosphate) + H2O <=> GDP + Diphosphate (R00336, EC 3.1.7.2). Catalysed by GTP diphosphokinase / guanosine-3',5'-bis(diphosphate) 3'-diphosphatase: ABLAC_03260.
  GTP <=> 3',5'-Cyclic GMP. GTP <=> 3',5'-Cyclic GMP + Diphosphate (R00434, EC 4.6.1.1). Catalysed by adenylate cyclase: ABLAC_24590.
  Guanine <=> GMP. GMP + Diphosphate <=> Guanine + 5-Phospho-alpha-D-ribose 1-diphosphate (R01229, EC 2.4.2.22, 2.4.2.8). Catalysed by hypoxanthine phosphoribosyltransferase: ABLAC_37790; xanthine phosphoribosyltransferase: ABLAC_04790.
  Xanthine <=> Xanthosine 5'-phosphate. Xanthosine 5'-phosphate + Diphosphate <=> Xanthine + 5-Phospho-alpha-D-ribose 1-diphosphate (R02142, EC 2.4.2.22, 2.4.2.8). Catalysed by hypoxanthine phosphoribosyltransferase: ABLAC_37790; xanthine phosphoribosyltransferase: ABLAC_04790.
  Xanthosine 5'-phosphate <=> Xanthosine. Xanthosine 5'-phosphate + H2O <=> Xanthosine + Orthophosphate (R02719, EC 3.1.3.5). Catalysed by 5'-nucleotidase: ABLAC_26050; 5'/3'-nucleotidase: ABLAC_10480.
  Xanthosine <=> Xanthine. Xanthosine + Orthophosphate <=> Xanthine + alpha-D-Ribose 1-phosphate (R02297, EC 2.4.2.1). Catalysed by purine/pyrimidine-nucleoside phosphorylase: ABLAC_34640.
  dGTP <=> dGMP. dGTP + H2O <=> dGMP + Diphosphate (R01855, EC 3.6.1.-). Catalysed by XTP/dITP diphosphohydrolase: ABLAC_33180.
  dGTP <=> Deoxyguanosine. dGTP + H2O <=> Deoxyguanosine + Triphosphate (R01856, EC 3.1.5.1). Catalysed by dGTPase: ABLAC_09190.
  Deoxyguanosine <=> dGMP. dGMP + H2O <=> Deoxyguanosine + Orthophosphate (R01968, EC 3.1.3.5). Catalysed by 5'-nucleotidase: ABLAC_26050; 5'/3'-nucleotidase: ABLAC_10480.
  Dihydrofolate <=> Folate. Dihydrofolate + NAD+ <=> Folate + NADH + H+ (R02235, EC 1.5.1.3). Catalysed by dihydrofolate reductase: ABLAC_33300.
  Folate <=> Tetrahydrofolate. Tetrahydrofolate + 2 NAD+ <=> Folate + 2 NADH + 2 H+ (R00937, EC 1.5.1.3). Catalysed by dihydrofolate reductase: ABLAC_33300.
  Tetrahydrofolate <=> 10-Formyltetrahydrofolate. 10-Formyltetrahydrofolate + H2O <=> Formate + Tetrahydrofolate (R00944, EC 3.5.1.10). Catalysed by formyltetrahydrofolate deformylase: ABLAC_33360.
  Folinic acid <=> 5,10-Methenyltetrahydrofolate. ATP + Folinic acid + H+ <=> ADP + Orthophosphate + 5,10-Methenyltetrahydrofolate (R02301, EC 6.3.3.2). Catalysed by 5-formyltetrahydrofolate cyclo-ligase: ABLAC_18070.
  Tetrahydrofolate <=> 10-Formyltetrahydrofolate. L-Methionyl-tRNA + 10-Formyltetrahydrofolate <=> Tetrahydrofolate + N-Formylmethionyl-tRNA (R03940, EC 2.1.2.9). Catalysed by methionyl-tRNA formyltransferase: ABLAC_00220.
  Tetrahydrofolate <=> 5,10-Methenyltetrahydrofolate. 5'-Phosphoribosylglycinamide + 5,10-Methenyltetrahydrofolate + H2O <=> 5'-Phosphoribosyl-N-formylglycinamide + Tetrahydrofolate (R04326, EC 2.1.2.2). Catalysed by phosphoribosylglycinamide formyltransferase 1: ABLAC_08970.
  Folate <=> Tetrahydrofolate. Tetrahydrofolate + 2 NADP+ <=> Folate + 2 NADPH + 2 H+ (R00940, EC 1.5.1.3). Catalysed by dihydrofolate reductase: ABLAC_33300.
  Dihydrofolate <=> Folate. Dihydrofolate + NADP+ <=> Folate + NADPH + H+ (R02236, EC 1.5.1.3). Catalysed by dihydrofolate reductase: ABLAC_33300.
  L-Methionine <=> Methanethiol. O-Acetyl-L-homoserine + Methanethiol <=> L-Methionine + Acetate (R00651, EC 2.5.1.49). Catalysed by O-acetylhomoserine (thiol)-lyase: ABLAC_02780.
  Thiosulfate <=> Sulfite. Thiosulfate + Cyanide ion <=> Sulfite + Thiocyanate (R01931, EC 2.8.1.1). Catalysed by thiosulfate/3-mercaptopyruvate sulfurtransferase: ABLAC_00960.
  P1,P4-Bis(5'-adenosyl)tetraphosphate <=> ADP. P1,P4-Bis(5'-adenosyl)tetraphosphate + H2O <=> 2 ADP (R00125, EC 3.6.1.41). Catalysed by bis(5'-nucleosyl)-tetraphosphatase (symmetrical): ABLAC_05090.
  Adenosine <=> Adenine. Adenosine + Orthophosphate <=> Adenine + alpha-D-Ribose 1-phosphate (R01561, EC 2.4.2.1). Catalysed by purine-nucleoside/S-methyl-5'-thioadenosine phosphorylase / adenosine deaminase: ABLAC_30130; purine/pyrimidine-nucleoside phosphorylase: ABLAC_34640.
  ATP <=> AMP. ATP + H2O <=> AMP + Diphosphate (R00087, EC 3.6.1.9). Catalysed by nucleoside triphosphate diphosphatase: ABLAC_32040.
  ATP <=> 3',5'-Cyclic AMP. ATP <=> 3',5'-Cyclic AMP + Diphosphate (R00089, EC 4.6.1.1). Catalysed by adenylate cyclase: ABLAC_24590.
  3',5'-Cyclic AMP <=> AMP. 3',5'-Cyclic AMP + H2O <=> AMP (R00191, EC 3.1.4.53). Catalysed by 3',5'-cyclic-AMP phosphodiesterase: ABLAC_35310.
  dADP <=> dAMP. ATP + dAMP <=> ADP + dADP (R01547, EC 2.7.4.3). Catalysed by adenylate kinase: ABLAC_17940.
  dAMP <=> Deoxyadenosine. dAMP + H2O <=> Deoxyadenosine + Orthophosphate (R02088, EC 3.1.3.5). Catalysed by 5'-nucleotidase: ABLAC_26050; 5'/3'-nucleotidase: ABLAC_10480.
  Deoxyadenosine <=> Deoxyinosine. Deoxyadenosine + H2O <=> Deoxyinosine + Ammonia (R02556, EC 3.5.4.4). Catalysed by adenosine deaminase: ABLAC_31320.
  Dimethyl sulfone <=> Methanesulfonic acid. Dimethyl sulfone + 2 Reduced FMN + 2 Oxygen <=> Methanesulfonic acid + Formaldehyde + 2 FMN + 2 H2O (R10203, EC 1.14.14.35). Catalysed by dimethylsulfone monooxygenase: ABLAC_01930.

The pathway described above: Metabolic pathways - Acinetobacter baumannii LAC-4
KEGG pathway abal01100
